One subsystem of Model Exported from COBRA Toolbox (emilpaulitz/PCM), a genome-scale metabolic model of an organism or community that the file does not name: 6 reactions and 2 genes.

1. ATP:glycerol 3-phosphotransferase, EC 2.7.1.30
   Adenosine 5-triphosphate + Glycerol + 0.447825 prot_standard => Adenosine 5-diphosphate + H+, proton + sn-Glycerol 3-phosphate  (chloroplast)
   Note: Evidence and GPR from Uniprot or BRENDA

2. ATP:glycerol 3-phosphotransferase (reversible), EC 2.7.1.30
   Adenosine 5-diphosphate + H+, proton + sn-Glycerol 3-phosphate + 0.447825 prot_standard => Adenosine 5-triphosphate + Glycerol  (chloroplast)
   Note: Evidence and GPR from Uniprot or BRENDA

3. glycerol:NAD+ oxidoreductase, EC 1.1.1.21, 1.1.1.72
   Glycerol + NAD+ + 0.447825 prot_standard => NADH + H+, proton + D-Glyceraldehyde  (chloroplast)
   Note: Evidence and GPR from Uniprot or BRENDA

4. UDP-sulfoquinovose synthase, EC 3.13.1.1
   UDP-Glucose + H+, proton + Sulfite + 125.778 prot_G01157 => H2O, water + UDP-6-sulfoquinovose  (chloroplast)
   Genes: ATBay_0_4G40040

5. D-glyceraldehyde:NAD+ oxidoreductase, EC 1.2.1.3
   H2O, water + D-Glyceraldehyde + NAD+ + 0.933783 prot_Q8W033 => NADH + 2 H+, proton + Glycerate  (chloroplast)
   Genes: At4g34240
   Note: Imported from aragem model, gpr from Uniprot

6. glycerol:NADP+ oxidoreductase, EC 1.1.1.2, 1.1.1.21, 1.1.1.372, 1.1.1.72
   NADP+ + Glycerol + 0.447825 prot_standard => NADPH + H+, proton + D-Glyceraldehyde  (chloroplast)
   Note: Evidence and GPR from Uniprot or BRENDA

Subsystem: glycerolipid metabolism